One subsystem of MEint11576 (celawson87/reverseEcology), a genome-scale metabolic model of an organism or community that the file does not name: 3 reactions and 3 genes.
The model file names no subsystems; reactions are grouped by the subsystem or pathway that their identifiers have in BiGG, VMH, KEGG or MetaCyc, so a group may be only a fragment of its pathway.

- D-fructose-1,6-bisphosphate <-> Glycerone-phosphate + Glyceraldehyde3-phosphate in the cytosol. D-Fructose-1,6-bisphosphate D-glyceraldehyde-3-phosphate-lyase (EC 4.1.2.13), encoded by MEint11576_CDS_2571.
- ATP + D-fructose-6-phosphate <-> ADP + D-fructose-1,6-bisphosphate in the cytosol. ATP:D-fructose-6-phosphate 1-phosphotransferase (EC 2.7.1.11), encoded by MEint11576_CDS_2509.
- H2O + D-fructose-1,6-bisphosphate -> Phosphate + H+ + D-fructose-6-phosphate in the cytosol. D-Fructose-1,6-bisphosphate 1-phosphohydrolase (EC 3.1.3.11), encoded by MEint11576_CDS_1940.

Subsystem: Methane metabolism